1318.0 (lanl/friendlyNets): Cysteine and methionine metabolism
Organism: Streptococcus parasanguinis
14 reactions and 11 genes.
The model file names no subsystems; reactions are grouped by the subsystem or pathway that their identifiers have in BiGG, VMH, KEGG or MetaCyc, so a group may be only a fragment of its pathway.

1. acetyl-CoA:L-serine O-acetyltransferase (rxn00423_c0), EC 2.3.1.30
   Acetyl-CoA + L-Serine → CoA + O-Acetyl-L-serine  (cytosol)
   Genes: WP_003018264.1

2. O3-acetyl-L-serine:hydrogen-sulfide 2-amino-2-carboxyethyltransferase (rxn00649_c0), EC 2.5.1.47, 2.5.1.65
   H2S + O-Acetyl-L-serine → Acetate + L-Cysteine  (cytosol)
   Genes: WP_061455965.1

3. O-Acetyl-L-homoserine succinate-lyase (adding cysteine) (rxn02302_c0), EC 2.5.1.48
   O-Acetyl-L-homoserine + L-Cysteine ⇌ Acetate + H+ + Cystathionine  (cytosol)
   Genes: WP_061455009.1

4. RXN-721 (rxn28338_c0)
   L-Cysteine + O-Acetyl-L-homoserine ⇌ (2R)-2-azaniumyl-4-{[(2R)-2-azaniumyl-2-carboxylatoethyl]sulfanyl}butanoate + Acetate + H+  (cytosol)
   Genes: WP_061455009.1

5. O-Succinyl-L-homoserine succinate-lyase (adding cysteine) (rxn15395_c0), EC 2.5.1.48, 4.2.99.9
   L-Cysteine + O-Succinyl-L-homoserine ⇌ Succinate + H+ + (2R)-2-azaniumyl-4-{[(2R)-2-azaniumyl-2-carboxylatoethyl]sulfanyl}butanoate  (cytosol)
   Genes: WP_061455009.1

6. L-Cysteine:2-oxoglutarate aminotransferase (rxn00647_c0), EC 2.6.1.1, 2.6.1.3
   2-Oxoglutarate + L-Cysteine ⇌ Mercaptopyruvate + L-Glutamate  (cytosol)
   Genes: WP_061455205.1

7. Methylthioadenosine methylthioribohydrolase (rxn01021_c0), EC 3.2.2.16, 3.2.2.9
   5-Methylthioadenosine + H2O ⇌ Adenine + 5-Methylthio-D-ribose  (cytosol)
   Genes: WP_045759216.1 and WP_045759216.1

8. S-Adenosyl-L-homocysteine homocysteinylribohydrolase (rxn00143_c0), EC 3.2.2.9
   S-Adenosyl-homocysteine + H2O ⇌ Adenine + S-Ribosylhomocysteine  (cytosol)
   Genes: WP_045759216.1

9. ATP:L-methionine S-adenosyltransferase (rxn00126_c0), EC 2.5.1.6
   H2O + ATP + L-Methionine → S-Adenosyl-L-methionine + Phosphate + PPi + H+  (cytosol)
   Genes: WP_241496486.1 or WP_241496485.1

10. L-methionine:oxidized-thioredoxin S-oxidoreductase (rxn06077_c0), EC 1.8.4.13, 1.8.4.14
   H2O + L-Methionine + trdox ⇌ L-Methionine S-oxide + trdrd  (cytosol)
   Genes: WP_193389410.1 or WP_128861649.1 or WP_061455244.1

11. Succinyl-CoA:L-homoserine O-succinyltransferase (rxn01304_c0), EC 2.3.1.46
   Succinyl-CoA + L-Homoserine → CoA + O-Succinyl-L-homoserine  (cytosol)
   Genes: WP_241496421.1

12. O4-succinyl-L-homoserine:hydrogen sulfide S-(3-amino-3-carboxypropyl)transferase (rxn05957_c0), EC 2.5.1.-, 2.5.1.48
   O-Succinyl-L-homoserine + H2S → Succinate + Homocysteine  (cytosol)
   Genes: WP_061455009.1

13. O-Succinyl-L-homoserine succinate-lyase (deaminating; 2-oxobutanoate-forming) (rxn00740_c0), EC 2.5.1.48, 4.3.1.-
   H2O + O-Succinyl-L-homoserine → NH3 + Succinate + H+ + 2-Oxobutyrate  (cytosol)
   Genes: WP_061455009.1

14. S-Adenosyl-L-homocysteine hydrolase (rxn00141_c0), EC 3.3.1.1
   H2O + S-Adenosyl-homocysteine → Homocysteine + Adenosine  (cytosol)

Genes: WP_003018264.1, WP_045759216.1, WP_061455965.1, WP_061455009.1, WP_241496486.1, WP_241496485.1, WP_061455205.1, WP_193389410.1, WP_128861649.1, WP_061455244.1, WP_241496421.1